Pantothenate and CoA biosynthesis in Eubacterium sp. CAG:786
Subsystem of 1262893.0 (lanl/friendlyNets), a genome-scale metabolic model of Eubacterium sp. CAG:786. It holds 8 reactions and 5 genes.
The model file names no subsystems; reactions are grouped by the subsystem or pathway that their identifiers have in BiGG, VMH, KEGG or MetaCyc, so a group may be only a fragment of its pathway.

reaction | equation | compartment | EC | gene rule | PMID
ATP:pantothenate 4'-phosphotransferase | PAN + ATP → 4-phosphopantothenate + ADP + H+ | cytosol | 2.7.1.33 | CCY16885.1 | -
ATP:pantothenate 4'-phosphotransferase | N-Pantothenoylcysteine + ATP → (R)-4'-Phosphopantothenoyl-L-cysteine + ADP + H+ | cytosol | 2.7.1.33 | CCY16885.1 | -
ATP:pantothenate 4'-phosphotransferase | Pantetheine + ATP → ADP + H+ + Phosphopantetheine | cytosol | 2.7.1.33, 2.7.1.34 | CCY16885.1 | -
ATP:pantetheine-4'-phosphate adenylyltransferase | Phosphopantetheine + ATP → PPi + Dephospho-CoA | cytosol | 2.7.7.3 | CCY17638.1 | -
ATP:dephospho-CoA 3'-phosphotransferase | Dephospho-CoA + ATP → ADP + CoA + H+ | cytosol | 2.7.1.24 | CCY17563.1 | -
2,3-Dihydroxy-3-methylbutanoate:NADP+ oxidoreductase (isomerizing) | ALCTT + NADPH + H+ ⇌ NADP + 2,3-Dihydroxy-isovalerate | cytosol | 1.1.1.86 | CCY17334.1 | -
2,3-Dihydroxy-3-methylbutanoate hydro-lyase | 2,3-Dihydroxy-isovalerate → 3-Methyl-2-oxobutanoate + H2O | cytosol | 4.2.1.9 | CCY18727.1 | -
CoA:apo-[acyl-carrier-protein] pantetheinephosphotransferase | CoA + apo-ACP → Adenosine 3-5-bisphosphate + ACP | cytosol | 2.7.8.-, 2.7.8.7 | - | -

Genes: CCY18727.1, CCY17563.1, CCY17638.1, CCY16885.1, CCY17334.1